Model Exported from COBRA Toolbox (emilpaulitz/PCM): THF biosynthesis
Organism: an organism or community that the file does not name
6 reactions and 5 genes.

reaction | equation | compartment | EC | gene rule | PMID
Tr_THF | 5,6,7,8-Tetrahydrofolate [cytosol] + THF biosynthesis ex-/import constraint [chloroplast] <=> 5,6,7,8-Tetrahydrofolate [chloroplast] | several | - | - | -
R00942: Folylpolyglutamate synthase, second glutamate | Adenosine 5-triphosphate + Glutamate + 2 H+, proton + 5,6,7,8-Tetrahydrofolate <=> Adenosine 5-diphosphate + Orthophosphate + THF-L-glutamate; Tetrahydropteroyldiglutamate; | chloroplast | 6.3.2.17 | - | -
R04241: Folylpolyglutamate synthase, third glutamate | Adenosine 5-triphosphate + Glutamate + THF-L-glutamate; Tetrahydropteroyldiglutamate; <=> Adenosine 5-diphosphate + Orthophosphate + Tetrahydropteroyltri-L-glutamate | chloroplast | 6.3.2.17 | - | -
R01716: chorismate:L-glutamine aminotransferase; 2.6.1.85 | Glutamine + H+, proton + Chorismate => Glutamate + 4-Amino-4-deoxychorismate | chloroplast | 2.6.1.85 | ATN13_2G28130 | -
R05553: 4-amino-4-deoxychorismate pyruvate-lyase; 4.1.3.38 | 4-Amino-4-deoxychorismate => Pyruvate + H+, proton + 4-Aminobenzoate; p-ABA | chloroplast | 4.1.3.38 | (At3g55870 and ATN13_2G28880 and ATN13_5G56810) or (At5g05730 and ATN13_2G28880 and ATN13_5G56810) | -
Tr_pABA: p-ABA transporter, precursor for THF production | 4-Aminobenzoate; p-ABA [chloroplast] => 4-Aminobenzoate; p-ABA [cytosol] + THF biosynthesis ex-/import constraint [chloroplast] | several | - | - | -

Genes: ATN13_2G28130, At3g55870, ATN13_2G28880, ATN13_5G56810, At5g05730